chorismate biosynthesis from 3-dehydroquinate in Methanobrevibacter smithii ATCC 35061
Subsystem of Generated by homology with MetaCyc database (JunGeng/Microbiota-D3), a genome-scale metabolic model of Methanobrevibacter smithii ATCC 35061. It holds 5 reactions and 5 genes.

1. 3-dehydroquinate dehydratase (3-DEHYDROQUINATE-DEHYDRATASE-RXN), EC 4.2.1.10
   3-dehydroquinate <=> 3-dehydroshikimate + H2O  (system)
   Genes: aroD [WP_004034290.1]

2. shikimate 5-dehydrogenase;shikimate dehydrogenase (SHIKIMATE-5-DEHYDROGENASE-RXN), EC 1.1.1.25
   3-dehydroshikimate + NADPH + H+ => NADP+ + shikimate  (system)
   Genes: aroE [WP_011954337.1]

3. shikimate kinase (SHIKIMATE-KINASE-RXN), EC 2.7.1.71
   ATP + shikimate <=> ADP + H+ + shikimate 3-phosphate  (system)
   Genes: MSM_RS04165 [WP_004033093.1]

4. 5-enolpyruvoylshikimate-3-phosphate synthase;3-phosphoshikimate 1-carboxyvinyltransferase (2.5.1.19-RXN), EC 2.5.1.19
   phosphoenolpyruvate + shikimate 3-phosphate <=> 5-enolpyruvoyl-shikimate 3-phosphate + phosphate  (system)
   Genes: aroA [WP_011953797.1]

5. chorismate synthase (CHORISMATE-SYNTHASE-RXN), EC 4.2.3.5
   5-enolpyruvoyl-shikimate 3-phosphate => chorismate + phosphate  (system)
   Genes: aroC [WP_011954535.1]

Genes: aroC, aroD, aroA, MSM_RS04165, aroE